Pentose and glucuronate interconversions in Clostridium tetani (strain Massachusetts / E88)
Subsystem of Path2Models BMID000000140941, a genome-scale metabolic model of Clostridium tetani (strain Massachusetts / E88). It holds 4 reactions and 6 genes.
The model assigns no subsystems; reactions are grouped by the KEGG pathway of their KEGG reaction, so a group may be only a fragment of its pathway. Arrows are two-way because the pipeline did not curate directions.

- D-xylulose 5-phosphate(2-) ⇌ D-ribulose 5-phosphate(2-) in the intracellular. D-Ribulose-5-phosphate 3-epimerase (EC 5.1.3.1), encoded by rpe or MetaCyc_GJAM_1125_MONOMER.
- H(+) + diphosphate(3-) + UDP-D-glucose(2-) ⇌ H(+) + UTP (3-) + alpha-D-glucose 1-phosphate(2-) in the intracellular. UTP:alpha-D-glucose-1-phosphate uridylyltransferase (EC 2.7.7.9), encoded by galU or MetaCyc_GJAM_2082_MONOMER.
- H2O + NADP(+) + 2,5-dioxopentanoate ⇌ 2 H(+) + 2-oxoglutarate + NADPH in the intracellular. 2,5-dioxopentanoate:NADP+ 5-oxidoreductase (EC 1.2.1.-, 1.2.1.26, 1.2.1.3), encoded by CTC_RS12960.
- H2O + UDP-D-glucose(2-) + 2 NAD(+) ⇌ 3 H(+) + 2 NADH(2-) + UDP-alpha-D-glucuronate(3-) in the intracellular. UDP-glucose:NAD+ 6-oxidoreductase (EC 1.1.1.22), encoded by MetaCyc_GJAM_2079_MONOMER.

Genes: rpe, MetaCyc_GJAM_1125_MONOMER, galU, MetaCyc_GJAM_2082_MONOMER, CTC_RS12960, MetaCyc_GJAM_2079_MONOMER